phaeogem Ectocarpus sp3 FEMALE: pyridoxal 5'-phosphate salvage II (plants)
Organism: Ectocarpus
9 reactions and 9 genes.

reaction | equation | compartment | EC | gene rule | PMID
pyridoxal-5'-phosphate phosphohydrolase | pyridoxal 5'-phosphate + H2O → pyridoxal + phosphate | cytosol | - | Ecto_sp3_F_contig11351_1161_1 | -
Pyridoxine:NADP+ 4-oxidoreductase | NADP+ + pyridoxine ⇌ H+ + NADPH + pyridoxal | cytosol | - | Ecto_sp3_F_contig21862_6584_1 | -
ATP:pyridoxal 5'-phosphotransferase | pyridoxal + ATP → pyridoxal 5'-phosphate + H+ + ADP | cytosol | - | Ecto_sp3_F_contig28837_8556_1 and Ecto_sp3_F_contig9956_17972_1 | -
Pyridoxamine-5'-phosphate:oxygen oxidoreductase (deaminating) | dioxygen + H2O + pyridoxamine 5'-phosphate → pyridoxal 5'-phosphate + ammonium + hydrogen peroxide | cytosol | - | (Ecto_sp3_F_contig1620_4217_1) or (Ecto_sp3_F_contig7085_15181_1) or (Ecto_sp3_F_contig22647_6843_1) or (Ecto_sp3_F_contig4749_12071_1) or (Ecto_sp3_F_contig473_12040_1) | -
ATP:pyridoxal 5'-phosphotransferase | ATP + pyridoxine → H+ + ADP + pyridoxine 5'-phosphate | cytosol | - | Ecto_sp3_F_contig28837_8556_1 and Ecto_sp3_F_contig9956_17972_1 | -
Pyridoxine 5-phosphate:oxygen oxidoreductase (deaminating) | dioxygen + pyridoxine 5'-phosphate → hydrogen peroxide + pyridoxal 5'-phosphate | cytosol | - | (Ecto_sp3_F_contig1620_4217_1) or (Ecto_sp3_F_contig7085_15181_1) or (Ecto_sp3_F_contig22647_6843_1) or (Ecto_sp3_F_contig4749_12071_1) or (Ecto_sp3_F_contig473_12040_1) | -
pyridoxine-5'-phosphate phosphohydrolase | pyridoxine 5'-phosphate + H2O → pyridoxine + phosphate | cytosol | - | Ecto_sp3_F_contig11351_1161_1 | -
ATP:pyridoxal 5'-phosphotransferase | ATP + pyridoxamine → H+ + ADP + pyridoxamine 5'-phosphate | cytosol | - | Ecto_sp3_F_contig28837_8556_1 and Ecto_sp3_F_contig9956_17972_1 | -
pyridoxamine-5'-phosphate phosphohydrolase | pyridoxamine 5'-phosphate + H2O → pyridoxamine + phosphate | cytosol | - | Ecto_sp3_F_contig11351_1161_1 | -